P1_D9 (Mvgnu/glyclact): Pyruvate metabolism
Organism: an organism or community that the file does not name
18 reactions and 35 genes.
The model file names no subsystems; reactions are grouped by the subsystem or pathway that their identifiers have in BiGG, VMH, KEGG or MetaCyc, so a group may be only a fragment of its pathway.

1. Acetate kinase (ACKr), EC 2.7.2.1, 2.7.2.15
   Acetate + ATP <=> Acetyl phosphate + ADP  (cytosol)
   Genes: CLLMHNFB_00557 or CLLMHNFB_02326 or CLLMHNFB_03057
   Rhea 11352, 11353; KEGG R00315; MetaNetX MNXR95269

2. Phosphotransacetylase (PTAr), EC 2.3.1.8
   Acetyl-CoA + Phosphate <=> Acetyl phosphate + CoA  (cytosol)
   Genes: CLLMHNFB_02325 or CLLMHNFB_03665
   Rhea 19521, 19522; KEGG R00230; MetaNetX MNXR103319

3. Acetyl-CoA synthetase (ACS), EC 6.2.1.1
   Acetate + ATP + CoA => Acetyl-CoA + AMP + Diphosphate  (cytosol)
   Genes: CLLMHNFB_04403
   Rhea 23176, 23177; KEGG R00235; MetaNetX MNXR95413

4. Acetaldehyde dehydrogenase (acetylating) (ACALD), EC 1.2.1.10
   Acetaldehyde + CoA + NAD+ <=> Acetyl-CoA + H+ + NADH  (cytosol)
   Genes: CLLMHNFB_01045 or CLLMHNFB_02892 or CLLMHNFB_03668 or CLLMHNFB_04358
   Rhea 23288, 23289; KEGG R00228; MetaNetX MNXR95210

5. Alcohol dehydrogenase (ethanol) (ALCD2x), EC 1.1.1.1, 1.1.1.71
   Ethanol + NAD+ <=> Acetaldehyde + H+ + NADH  (cytosol)
   Genes: CLLMHNFB_02756 or CLLMHNFB_02892 or CLLMHNFB_03670 or CLLMHNFB_04112 or CLLMHNFB_04358
   Rhea 25290, 25291; KEGG R00754; MetaNetX MNXR95725

6. Aldose reductase (acetol) (ALR3)
   Acetol cytosol + H+ + NADPH => (S)-Propane-1,2-diol + NADP+  (cytosol)
   Genes: CLLMHNFB_03502
   MetaNetX MNXR95789

7. (S)-Malate:(acceptor) oxidoreductase (DMALRED), EC 1.1.5.4
   FAD + L-Malate => FADH2 + Oxaloacetate  (cytosol)
   Genes: CLLMHNFB_02402
   Rhea 31291, 31292; KEGG R01257; MetaNetX MNXR97508

8. Oxaloacetate decarboxylase (OAADC), EC 1.1.1.38, 1.1.1.40, 4.1.1.3
   H+ + Oxaloacetate => CO2 + Pyruvate  (cytosol)
   Genes: CLLMHNFB_00556
   Rhea 15641, 15642; KEGG R00217; MetaNetX MNXR102097

9. D3AIBT
   D-3-Amino-isobutanoate + Pyruvate <=> 2-Methyl-3-oxopropanoate + L-Alanine  (cytosol)

10. D-lactate dehydrogenase (LDH_D), EC 1.1.1.28
   D-Lactate + NAD+ <=> H+ + NADH + Pyruvate  (cytosol)
   Genes: CLLMHNFB_02489 or CLLMHNFB_02779
   Rhea 16369, 16370; KEGG R00704; MetaNetX MNXR101037

11. Pyruvate formate lyase (PFL), EC 2.3.1.54
   CoA + Pyruvate => Acetyl-CoA + Formate  (cytosol)
   Genes: CLLMHNFB_01604 or (CLLMHNFB_00197 and CLLMHNFB_00198) or (CLLMHNFB_00304 and CLLMHNFB_00305) or (CLLMHNFB_00304 and CLLMHNFB_03056) or (CLLMHNFB_00304 and CLLMHNFB_03542) or (CLLMHNFB_04051 and CLLMHNFB_04052) or (CLLMHNFB_00304 and CLLMHNFB_00305 and CLLMHNFB_03542)
   Rhea 11844, 11845; KEGG R00212; MetaNetX MNXR102514

12. Pyruvate flavodoxin oxidoreductase (PFOR), EC 1.2.7.-, 1.2.7.1
   CoA + Flavodoxin (oxidized) - obsolete + H+ + Pyruvate => Acetyl-CoA + CO2 + Flavodoxin (reduced) - obsolete  (cytosol)
   Genes: (CLLMHNFB_00025 and CLLMHNFB_02782) or (CLLMHNFB_02782 and CLLMHNFB_03780)
   KEGG R10866; MetaNetX MNXR102515

13. Pyruvate decarboxylase (PYRDC), EC 4.1.1.1
   H+ + Pyruvate => Acetaldehyde + CO2  (cytosol)
   Genes: CLLMHNFB_02256
   Rhea 45484, 45485; KEGG R00224; MetaNetX MNXR103379

14. Sodium transport out via ABC system (NAabcO), EC 3.6.3.15, 3.6.3.7
   ATP [cytosol] + H2O [cytosol] + Sodium [cytosol] => ADP [cytosol] + H+ [cytosol] + Sodium [extracellular space] + Phosphate [cytosol]
   Genes: CLLMHNFB_02114
   Rhea 14633, 14634; MetaNetX MNXR101802

15. GLYCS_I
   Reduced glutathione + Methylglyoxal => (R)-S-Lactoylglutathione  (cytosol)
   Genes: CLLMHNFB_00330

16. GLYCS_II
   H2O + (R)-S-Lactoylglutathione => Reduced glutathione + H+ + L-Lactate  (cytosol)
   Genes: CLLMHNFB_01100

17. MLG
   Reduced glutathione + H+ + Methylglyoxal => S-lactoyl-glutathione  (cytosol)
   Genes: CLLMHNFB_04374

18. SLGH
   H2O + S-lactoyl-glutathione => Reduced glutathione + 2 H+ + D-Lactate  (cytosol)
   Genes: CLLMHNFB_00330